Cardiolipin Biosynthesis CL(10:0/18:0/19:0/i-20:0) (SMP0178633, PW180325)

Organism: Homo sapiens
Category: Metabolic

Description
Cardiolipin (CL) is an important component of the inner mitochondrial membrane where it constitutes about 20% of the total lipid composition. It is essential for the optimal function of numerous enzymes that are involved in mitochondrial energy metabolism (Wikipedia). Cardiolipin biosynthesis occurs mainly in the mitochondria, but there also exists an alternative synthesis route for CDP-diacylglycerol that takes place in the endoplasmic reticulum. This second route may supplement this pathway. All membrane-localized enzymes are coloured dark green in the image. First, dihydroxyacetone phosphate (or glycerone phosphate) from glycolysis is used by the cytosolic enzyme glycerol-3-phosphate dehydrogenase [NAD(+)] to synthesize sn-glycerol 3-phosphate. Second, the mitochondrial outer membrane enzyme glycerol-3-phosphate acyltransferase esterifies an acyl-group to the sn-1 position of sn-glycerol 3-phosphate to form 1-acyl-sn-glycerol 3-phosphate (lysophosphatidic acid or LPA). Third, the enzyme 1-acyl-sn-glycerol-3-phosphate acyltransferase converts LPA into phosphatidic acid (PA or 1,2-diacyl-sn-glycerol 3-phosphate) by esterifying an acyl-group to the sn-2 position of the glycerol backbone. PA is then transferred to the inner mitochondrial membrane to continue cardiolipin synthesis. Fourth, magnesium-dependent phosphatidate cytidylyltransferase catalyzes the conversion of PA into CDP-diacylglycerol. Fifth, CDP-diacylglycerol--glycerol-3-phosphate 3-phosphatidyltransferase synthesizes phosphatidylglycerophosphate (PGP). Sixth, phosphatidylglycerophosphatase and protein-tyrosine phosphatase dephosphorylates PGP to form phosphatidylglycerol (PG). Last, cardiolipin synthase catalyzes the synthesis of cardiolipin by transferring a phosphatidyl group from a second CDP-diacylglycerol to PG. It requires a divalent metal cation cofactor.

References
PMID 16678169, PMID 21173190, PMID 22409430, PMID 16460752, PMID 24549054, PMID 7772607, PMID 14702039, PMID 17974005